# Pyrimidine metabolism - Helicobacter pylori UM299
KEGG pathway hpym00240
Organism: Helicobacter pylori UM299 (Prokaryotes > Bacteria > Campylobacterota > Helicobacter)
Projected from a reference pathway through KEGG orthologs, so not all of it need apply to this organism.
Class: Metabolism > Nucleotide metabolism

Pyrimidine deoxyribonucleotide biosynthesis, UDP => dTTP (module M00938, complete in this genome)
1. UDP => dUDP. dUDP + Thioredoxin disulfide + H2O <=> Thioredoxin + UDP (R02018, EC 1.17.4.1). Catalysed by ribonucleoside-diphosphate reductase alpha chain: K749_02115; ribonucleoside-diphosphate reductase beta chain: K749_00285.
2. dUDP <=> dUTP. ATP + dUDP <=> ADP + dUTP (R02331, EC 2.7.4.6). Catalysed by nucleoside-diphosphate kinase: K749_04695.
3. dUTP => dUMP. dUTP + H2O <=> dUMP + Diphosphate (R02100, EC 3.6.1.23). Catalysed by dUTP diphosphatase: K749_03190.
4. dUMP => dTMP. 5,10-Methylenetetrahydrofolate + dUMP + NADPH + H+ <=> Tetrahydrofolate + dTMP + NADP+ (R06613, EC 2.1.1.148). Catalysed by thymidylate synthase (FAD): K749_06290.
5. dTMP => dTDP. ATP + dTMP <=> ADP + dTDP (R02094, EC 2.7.4.9). Catalysed by dTMP kinase: K749_06580.
6. dTDP <=> dTTP. ATP + dTDP <=> ADP + dTTP (R02093, EC 2.7.4.6). Catalysed by nucleoside-diphosphate kinase: K749_04695.

Pyrimidine ribonucleotide biosynthesis, UMP => UDP/UTP,CDP/CTP (module M00052, complete in this genome)
1. UMP <=> UDP. ATP + UMP <=> ADP + UDP (R00158, EC 2.7.4.22). Catalysed by uridylate kinase: K749_02730.
2. UDP <=> UTP. ATP + UDP <=> ADP + UTP (R00156, EC 2.7.4.6). Catalysed by nucleoside-diphosphate kinase: K749_04695.
3. UTP => CTP. ATP + UTP + Ammonia <=> ADP + Orthophosphate + CTP (R00571, EC 6.3.4.2). Catalysed by CTP synthase: K749_03925. Alternatively: ATP + UTP + L-Glutamine + H2O <=> ADP + Orthophosphate + CTP + L-Glutamate (R00573, EC 6.3.4.2). Catalysed by CTP synthase: K749_03925.
4. CTP <=> CDP. ATP + CDP <=> ADP + CTP (R00570, EC 2.7.4.6). Catalysed by nucleoside-diphosphate kinase: K749_04695.

Deoxyribonucleotide biosynthesis, ADP/GDP/CDP/UDP => dATP/dGTP/dCTP/dUTP (module M00053, complete in this genome)
1. ADP => dADP. dADP + Thioredoxin disulfide + H2O <=> Thioredoxin + ADP (R02017, EC 1.17.4.1). Catalysed by ribonucleoside-diphosphate reductase alpha chain: K749_02115; ribonucleoside-diphosphate reductase beta chain: K749_00285.
2. dADP => dATP. ATP + dADP <=> ADP + dATP (R01137, EC 2.7.4.6). Catalysed by nucleoside-diphosphate kinase: K749_04695.
3. New starting compound: GDP => dGDP. dGDP + Thioredoxin disulfide + H2O <=> GDP + Thioredoxin (R02019, EC 1.17.4.1). Catalysed by ribonucleoside-diphosphate reductase alpha chain: K749_02115; ribonucleoside-diphosphate reductase beta chain: K749_00285.
4. dGDP => dGTP. ATP + dGDP <=> ADP + dGTP (R01857, EC 2.7.4.6). Catalysed by nucleoside-diphosphate kinase: K749_04695.
5. New starting compound: CDP => dCDP. dCDP + Thioredoxin disulfide + H2O <=> Thioredoxin + CDP (R02024, EC 1.17.4.1). Catalysed by ribonucleoside-diphosphate reductase alpha chain: K749_02115; ribonucleoside-diphosphate reductase beta chain: K749_00285.
6. dCDP <=> dCTP. ATP + dCDP <=> ADP + dCTP (R02326, EC 2.7.4.6). Catalysed by nucleoside-diphosphate kinase: K749_04695.
7. New starting compound: UDP => dUDP. Reaction R02018 (K749_02115, K749_00285), as in step 1 of module M00938.
8. dUDP <=> dUTP. Reaction R02331 (K749_04695), as in step 2 of module M00938.

De novo pyrimidine biosynthesis, glutamine (+ PRPP) => UMP (module M00051, partly present)
1. L-Glutamine => Carbamoyl phosphate. 2 ATP + L-Glutamine + HCO3- + H2O <=> 2 ADP + Orthophosphate + L-Glutamate + Carbamoyl phosphate (R00575, EC 6.3.5.5). Catalysed by carbamoyl-phosphate synthase large subunit: K749_00985; carbamoyl-phosphate synthase small subunit: K749_07595.
2. Carbamoyl phosphate => N-Carbamoyl-L-aspartate. Carbamoyl phosphate + L-Aspartate <=> Orthophosphate + N-Carbamoyl-L-aspartate (R01397, EC 2.1.3.2). Catalysed by aspartate carbamoyltransferase catalytic subunit: K749_03830.
3. N-Carbamoyl-L-aspartate <=> (S)-Dihydroorotate. (S)-Dihydroorotate + H2O <=> N-Carbamoyl-L-aspartate (R01993, EC 3.5.2.3). Catalysed by dihydroorotase: K749_01615, K749_08935.
4. (S)-Dihydroorotate <=> Orotate. (S)-Dihydroorotate + Quinone <=> Orotate + Hydroquinone (R01868, EC 1.3.5.2). Catalysed by dihydroorotate dehydrogenase: K749_03450.
5. Orotate + 5-Phospho-alpha-D-ribose 1-diphosphate <=> Orotidine 5'-phosphate. Orotidine 5'-phosphate + Diphosphate <=> Orotate + 5-Phospho-alpha-D-ribose 1-diphosphate (R01870, EC 2.4.2.10). Catalysed by orotate phosphoribosyltransferase: K749_07490.
6. Orotidine 5'-phosphate => UMP. Orotidine 5'-phosphate <=> UMP + CO2 (R00965, EC 4.1.1.23). Catalysed by orotidine-5'-phosphate decarboxylase: K749_05825.

Further reactions
- 3-Oxopropanoate => 3-Hydroxypropanoate. 3-Hydroxypropanoate + NADP+ <=> 3-Oxopropanoate + NADPH + H+ (R09289, EC 1.1.1.-). Catalysed by 3-hydroxy acid dehydrogenase / malonic semialdehyde reductase: K749_00250.
- UMP => Uridine. UMP + H2O <=> Uridine + Orthophosphate (R00963, EC 3.1.3.5). Catalysed by 5'/3'-nucleotidase: K749_00930.
- dUMP => dUDP. ATP + dUMP <=> ADP + dUDP (R02098, EC 2.7.4.9). Catalysed by dTMP kinase: K749_06580.
- dUMP => Deoxyuridine. dUMP + H2O <=> Deoxyuridine + Orthophosphate (R02102, EC 3.1.3.5). Catalysed by 5'/3'-nucleotidase: K749_00930.
- dTMP => Thymidine. dTMP + H2O <=> Thymidine + Orthophosphate (R01569, EC 3.1.3.5). Catalysed by 5'/3'-nucleotidase: K749_00930.
- dTTP => dTMP. dTTP + H2O <=> dTMP + Diphosphate (R11323, EC 3.6.1.-). Catalysed by nucleoside triphosphate pyrophosphatase: K749_07585.
- UTP => UMP. UTP + H2O <=> UMP + Diphosphate (R00662, EC 3.6.1.-). Catalysed by nucleoside triphosphate pyrophosphatase: K749_07585.
- CTP => CMP. CTP + H2O <=> CMP + Diphosphate (R00515, EC 3.6.1.-). Catalysed by nucleoside triphosphate pyrophosphatase: K749_07585.
- CMP => Cytidine. CMP + H2O <=> Cytidine + Orthophosphate (R00511, EC 3.1.3.5). Catalysed by 5'/3'-nucleotidase: K749_00930.
- dCMP => Deoxycytidine. dCMP + H2O <=> Deoxycytidine + Orthophosphate (R01664, EC 3.1.3.5). Catalysed by 5'/3'-nucleotidase: K749_00930.
- 2'-Deoxy-5-hydroxymethylcytidine-5'-diphosphate => 2'-Deoxy-5-hydroxymethylcytidine-5'-triphosphate. 2'-Deoxy-5-hydroxymethylcytidine-5'-diphosphate + ATP <=> 2'-Deoxy-5-hydroxymethylcytidine-5'-triphosphate + ADP (R00139, EC 2.7.4.6). Catalysed by nucleoside-diphosphate kinase: K749_04695.
- dCTP => dUTP. dCTP + H2O <=> dUTP + Ammonia (R02325, EC 3.5.4.13). Catalysed by dCTP deaminase: K749_00325.
- 2',3'-Cyclic UMP => 3'-UMP. 2',3'-Cyclic UMP + H2O <=> 3'-UMP (R03538, EC 3.1.4.16). Catalysed by 2',3'-cyclic-nucleotide 2'-phosphodiesterase / 3'-nucleotidase: K749_05160.
- 3'-UMP => Uridine. 3'-UMP + H2O <=> Uridine + Orthophosphate (R01877, EC 3.1.3.6). Catalysed by 2',3'-cyclic-nucleotide 2'-phosphodiesterase / 3'-nucleotidase: K749_05160; 5'/3'-nucleotidase: K749_00930.
- 2',3'-Cyclic CMP => 3'-CMP. 2',3'-Cyclic CMP + H2O <=> 3'-CMP (R03929, EC 3.1.4.16). Catalysed by 2',3'-cyclic-nucleotide 2'-phosphodiesterase / 3'-nucleotidase: K749_05160.
- 3'-CMP => Cytidine. 3'-CMP + H2O <=> Cytidine + Orthophosphate (R02370, EC 3.1.3.6). Catalysed by 2',3'-cyclic-nucleotide 2'-phosphodiesterase / 3'-nucleotidase: K749_05160; 5'/3'-nucleotidase: K749_00930.

Modules complete in this genome
- Pyrimidine ribonucleotide biosynthesis, UMP => UDP/UTP,CDP/CTP (M00052)
- Deoxyribonucleotide biosynthesis, ADP/GDP/CDP/UDP => dATP/dGTP/dCTP/dUTP (M00053)
- Pyrimidine deoxyribonucleotide biosynthesis, UDP => dTTP (M00938)
